Lactobacillus reuteri strain 105k (Tjmoutinho/Lactobacillus), a genome-scale metabolic model of Limosilactobacillus reuteri: subsystems with one or two reactions
The model file names no subsystems; reactions are grouped by the subsystem or pathway that their identifiers have in BiGG, VMH, KEGG or MetaCyc, so a group may be only a fragment of its pathway.

Sphingolipid metabolism
1. beta-D-Galactosyl-1,4-beta-D-glucosylceramide galactohydrolase, EC 3.2.1.23
   H2O + LacCer ⇌ Galactose + Glucocerebroside  (cytosol)
   Genes: 1598_._338_._peg_._1028 or 1598_._338_._peg_._1030
2. beta-D-Galactosyl-1,4-beta-D-glucosylceramide galactohydrolase, EC 3.2.1.23
   H2O + LacCer ⇌ beta D-Galactose + Glucocerebroside  (cytosol)
   Genes: 1598_._338_._peg_._1028 or 1598_._338_._peg_._1030

Biosynthesis of siderophore group nonribosomal peptides
1. Isochorismate pyruvate-hydrolase, EC 3.3.2.1
   H2O + Isochorismate → Pyruvate + 2,3-Dihydroxy-2,3-dihydrobenzoate  (cytosol)
   Genes: 1598_._338_._peg_._1781

Benzoate degradation
1. (S)-3-Hydroxybutanoyl-CoA:NADP+ oxidoreductase, EC 1.1.1.157
   NADP + (S)-3-Hydroxybutyryl-CoA ⇌ NADPH + H+ + Acetoacetyl-CoA  (cytosol)
   Genes: 1598_._338_._peg_._948 or 1598_._338_._peg_._948
2. 4-Carboxymuconolactone carboxy-lyase, EC 4.1.1.44
   H+ + 4-Carboxymuconolactone → CO2 + 3-oxoadipate-enol-lactone  (cytosol)
   Genes: 1598_._338_._peg_._1489

Limonene and pinene degradation
1. trans-2-Methyl-5-isopropylhexa-2,5-dienal dehydrogenase, EC 1.2.1.-
   H2O + NAD + trans-2-Methyl-5-isopropylhexa-2,5-dienal ⇌ NADH + 2 H+ + trans-2-Methyl-5-isopropylhexa-2,5-dienoic acid  (cytosol)
   Genes: 1598_._338_._peg_._2034
2. cis-2-Methyl-5-isopropylhexa-2,5-dienal dehydrogenase, EC 1.2.1.-
   H2O + NAD + cis-2-Methyl-5-isopropylhexa-2,5-dienal ⇌ NADH + 2 H+ + cis-2-Methyl-5-isopropylhexa-2,5-dienoic acid  (cytosol)
   Genes: 1598_._338_._peg_._2034

S-adenosyl-L-methionine cycle I
1. S-ribosylhomocysteine lyase, EC 4.4.1.21
   S-Ribosylhomocysteine → Homocysteine + 4-5-dihydroxy-2-3-pentanedione  (cytosol)
   Genes: 1598_._338_._peg_._1683

(aminomethyl)phosphonate degradation
1. diphosphate phosphohydrolase, EC 3.6.1.1
   H2O + PPi → 2 Phosphate + H+  (cytosol)
   Genes: 1598_._338_._peg_._574

Phosphonate and phosphinate metabolism
1. CTP:ethanolamine-phosphate cytidylyltransferase, EC 2.7.7.14
   CTP + Ciliatine ⇌ PPi + H+ + CMPciliatine  (cytosol)
   Genes: 1598_._338_._peg_._2114

Ascorbate and aldarate metabolism
1. galactarate hydro-lyase (5-dehydro-4-deoxy-D-glucarate-forming), EC 4.2.1.42
   D-Mucic acid → H2O + 5-Dehydro-4-deoxy-D-glucarate  (cytosol)
   Genes: 1598_._338_._peg_._1041 or 1598_._338_._peg_._1292 or 1598_._338_._peg_._938
2. rxn07493, EC 2.7.7.-, 2.7.7.69
   Phosphate + H+ + GDP-L-galactose ⇌ GDP + L-Galactose 1-phosphate  (cytosol)
   Genes: 1598_._338_._peg_._556

Taurine and hypotaurine metabolism
1. ATP:acetate phosphotransferase, EC 2.7.2.1, 2.7.2.15
   ATP + Acetate ⇌ ADP + Acetylphosphate  (cytosol)
   Genes: 1598_._338_._peg_._101
2. acetyl-CoA:phosphate acetyltransferase, EC 2.3.1.8
   Phosphate + Acetyl-CoA ⇌ CoA + Acetylphosphate  (cytosol)
   Genes: 1598_._338_._peg_._266

Inositol phosphate metabolism
1. 1D-myo-Inositol 1-phosphate phosphohydrolase, EC 3.1.3.25
   H2O + Inositol 1-phosphate → Phosphate + L-Inositol  (cytosol)
   Genes: 1598_._338_._peg_._2019
2. 1D-myo-Inositol 4-phosphate phosphohydrolase, EC 3.1.3.25
   H2O + Inositol 4-phosphate → Phosphate + L-Inositol  (cytosol)
   Genes: 1598_._338_._peg_._2019

pyruvate fermentation to opines
1. N-(D-1-carboxyethyl)-beta-alanine:NAD+ oxidoreductase (beta-alanine-forming), EC 1.5.1.26
   H2O + NAD + beta-Alanopine ⇌ NADH + Pyruvate + H+ + beta-Alanine  (cytosol)
   Genes: 1598_._338_._peg_._559

L-proline biosynthesis II (from arginine)
1. L-Citrulline N5-carbamoyldihydrolase, EC 3.5.1.20
   H2O + 2 H+ + Citrulline ⇌ CO2 + NH3 + Ornithine  (cytosol)
   Genes: 1598_._338_._peg_._520

Steroid biosynthesis
1. rxn07312, EC 2.1.1.41
   S-Adenosyl-L-methionine + Cycloartenol ⇌ S-Adenosyl-homocysteine + H+ + 24-Methylenecycloartanol  (cytosol)
   Genes: 1598_._338_._peg_._558
2. S-Adenosyl-L-methionine:zymosterol C-methyltransferase, EC 2.1.1.41
   S-Adenosyl-L-methionine + Zymosterol ⇌ S-Adenosyl-homocysteine + H+ + Fecosterol  (cytosol)
   Genes: 1598_._338_._peg_._558

fructan biosynthesis
1. sucrose:sucrose 1'-beta-D-fructosyltransferase, EC 2.4.1.99
   2 Sucrose ⇌ D-Glucose + 1F-beta-D-Fructosylsucrose  (cytosol)
   Genes: 1598_._338_._peg_._25

glycerol degradation I
1. glycerol transport in/out via diffusion reversible
   Glycerol [cytosol] ⇌ Glycerol [extracellular]
   Genes: 1598_._338_._peg_._741

citrate lyase activation
1. ATP:3'-dephospho-CoA 5-triphosphoribosyltransferase, EC 2.4.2.52, 2.7.8.25
   ATP + Dephospho-CoA ⇌ Adenine + 2'-(5''-triphosphoribosyl)-3'-dephospho-CoA  (cytosol)
   Genes: 1598_._338_._peg_._205

Clavulanic acid biosynthesis
1. rxn03762, EC 2.5.1.66
   L-Arginine + Glyceraldehyde3-phosphate ⇌ Phosphate + H+ + L-N2-(2-Carboxyethyl)arginine  (cytosol)
   Genes: 1598_._338_._peg_._1740 or 1598_._338_._peg_._191

Carbon fixation in photosynthetic organisms
1. Sedoheptulose 1,7-bisphosphate D-glyceraldehyde-3-phosphate-lyase, EC 4.1.2.-, 4.1.2.13
   Sedoheptulose 1,7-bisphosphate ⇌ Glycerone-phosphate + D-Erythrose4-phosphate  (cytosol)
   Genes: 1598_._338_._peg_._1749
2. D-fructose-6-phosphate D-erythrose-4-phosphate-lyase (adding phosphate; acetyl-phosphate-forming), EC 4.1.2.22
   Phosphate + D-fructose-6-phosphate → H2O + Acetylphosphate + D-Erythrose4-phosphate  (cytosol)
   Genes: 1598_._338_._peg_._734

Aminobenzoate degradation
1. Acylamide aminohydrolase, EC 3.5.1.4
   H2O + Benzamide → NH3 + Benzoate  (cytosol)
   Genes: 1598_._338_._peg_._1249

acetyl-CoA fermentation to butanoate II
1. (S)-3-Hydroxybutanoyl-CoA:NADP+ oxidoreductase, EC 1.1.1.157, 1.1.1.36
   NADP + 3-Hydroxybutanoyl-CoA ⇌ NADPH + 2 H+ + Acetoacetyl-CoA  (cytosol)
   Genes: 1598_._338_._peg_._948

Synthesis and degradation of ketone bodies
1. acetyl-CoA:acetoacetyl-CoA C-acetyltransferase (thioester-hydrolysing, carboxymethyl-forming), EC 2.3.3.10, 4.1.3.5
   H2O + Acetyl-CoA + Acetoacetyl-CoA → CoA + H+ + HMG-CoA  (cytosol)
   Genes: 1598_._338_._peg_._1838 or 1598_._338_._peg_._1990

1,3-propanediol biosynthesis (engineered)
1. D-glucose transport in via proton symport
   D-Glucose [extracellular] + H+ [extracellular] ⇌ D-Glucose [cytosol] + H+ [cytosol]
   Genes: 1598_._338_._peg_._258

Ether lipid metabolism
1. rxn07261, EC 2.7.8.1
   CMP + 2 H+ + Plasmenylethanolamine ⇌ CDPethanolamine + 1-Alkenyl-2-acylglycerol  (cytosol)
   Genes: 1598_._338_._peg_._2064
2. CDPethanolamine:1-alkyl-2-acylglycerol ethanolaminephosphotransferase, EC 2.7.8.1
   CDPethanolamine + 1-Alkyl-2-acylglycerol ⇌ CMP + 2 H+ + 1-Alkyl-2-acylglycerophosphoethanolamine  (cytosol)
   Genes: 1598_._338_._peg_._2064

Lipoic acid metabolism
1. ATP:lipoate adenylyltransferase, EC 2.7.7.63
   ATP + Lipoate ⇌ PPi + Lipoyl-AMP  (cytosol)
   Genes: 1598_._338_._peg_._727

succinoglycan biosynthesis
1. UDP galactose:undecaprenyl-phosphate galactose phosphotransferase, EC 2.7.8.6
   UDP-galactose + Undecaprenylphosphate ⇌ UMP + alpha-D-Galactosyl-diphosphoundecaprenol  (cytosol)
   Genes: 1598_._338_._peg_._1531 or 1598_._338_._peg_._914

superpathway of chorismate metabolism
1. GTP 7,8-8,9-dihydrolase, EC 3.5.4.16
   H2O + GTP → Formate + H+ + 7,8-Dihydroneopterin 3'-triphosphate  (cytosol)
   Genes: 1598_._338_._peg_._310
2. 1,4-dihydroxy-2-naphthoate octaprenyltransferase, EC 2.5.1.74
   1-4-Dihydroxy-2-naphthoate + Farnesylfarnesylgeraniol → CO2 + PPi + 2-Demethylmenaquinol 8  (cytosol)

Polycyclic aromatic hydrocarbon degradation
1. rxn03921, EC 1.2.1.-
   H2O + NAD + 1-Hydroxy-2-naphthaldehyde ⇌ NADH + 2 H+ + 1-Hydroxy-2-naphthoate  (cytosol)
   Genes: 1598_._338_._peg_._2034
2. 2-formylbenzoate:NAD+ oxidoreductase, EC 1.2.1.78
   H2O + NAD + o-Formylbenzoic acid ⇌ NADH + 2 H+ + Phthalate  (cytosol)
   Genes: 1598_._338_._peg_._2034

Lysine degradation
1. 6-Amino-2-oxohexanoate cyclation
   2-Oxo-6-aminocaproate → H2O + H+ + delta1-Piperideine-2-carboxylate  (cytosol)
2. N2-(D-1-carboxylethyl)-L-lysine:NADP+ oxidoreductase (L-lysine-forming), EC 1.5.1.16
   H2O + NADP + Lysopine ⇌ NADPH + Pyruvate + L-Lysine + H+  (cytosol)
   Genes: 1598_._338_._peg_._1114 or 1598_._338_._peg_._1246

Chloroalkane and chloroalkene degradation
1. trans-3-Chloro-2-propene-1-ol:NAD+ oxidoreductase, EC 1.1.1.1
   NAD + trans-3-Chloro-2-propene-1-ol ⇌ NADH + H+ + 3-Chloroallyl aldehyde  (cytosol)
   Genes: 1598_._338_._peg_._1224 or 1598_._338_._peg_._1680 or 1598_._338_._peg_._1910 or 1598_._338_._peg_._451
2. cis-3-Chloro-2-propene-1-ol:NAD+ oxidoreductase, EC 1.1.1.1
   NAD + cis-3-Chloro-2-propene-1-ol ⇌ NADH + H+ + cis-3-Chloroallyl aldehyde  (cytosol)
   Genes: 1598_._338_._peg_._1224 or 1598_._338_._peg_._1680 or 1598_._338_._peg_._1910 or 1598_._338_._peg_._451

Phenylalanine, tyrosine and tryptophan biosynthesis
1. 5-O-(1-Carboxyvinyl)-3-phosphoshikimate phosphate-lyase (chorismate-forming), EC 4.2.3.5
   5-O--1-Carboxyvinyl-3-phosphoshikimate → Phosphate + Chorismate  (cytosol)
   Genes: 1598_._338_._peg_._2205

Flavone and flavonol biosynthesis
1. S-Adenosyl-L-methionine:5,7,4'-trihydroxyflavone 4'-O-methyltransferase, EC 2.1.1.75
   S-Adenosyl-L-methionine + Apigenin ⇌ S-Adenosyl-homocysteine + H+ + Acacetin  (cytosol)
   Genes: 1598_._338_._peg_._974

rubber biosynthesis
1. Farnesyl diphosphate:Isopentenyl diphosphate farnesyl cistransferase, EC 2.5.1.-
   Isopentenyldiphosphate + Farnesyldiphosphate → PPi + H+ + trans,trans,cis-Geranylgeranyl diphosphate  (cytosol)
   Genes: 1598_._338_._peg_._355

beta-Alanine metabolism
1. beta-alanyl-CoA ammonia-lyase (acryloyl-CoA-forming), EC 4.3.1.6
   beta-Alanyl-CoA ⇌ NH3 + Acrylyl-CoA  (cytosol)
   Genes: 1598_._338_._peg_._522
2. L-aspartate 1-carboxy-lyase (beta-alanine-forming), EC 4.1.1.11, 4.1.1.15
   L-Aspartate + H+ → CO2 + beta-Alanine  (cytosol)
   Genes: 1598_._338_._peg_._165

Nitrogen metabolism
1. nitrite:NADP+ oxidoreductase, EC 1.7.1.2, 1.7.1.3
   H2O + NADP + Nitrite ⇌ NADPH + H+ + Nitrate  (cytosol)
   Genes: 1598_._338_._peg_._1071

sophoraflavanone G biosynthesis
1. dimethylallyl-diphosphate:leachianone-G 2''-dimethylallyltransferase, EC 2.5.1.71
   DMAPP + Leachianone G ⇌ PPi + H+ + Sophoraflavanone G  (cytosol)
   Genes: 1598_._338_._peg_._2082

heterolactic fermentation
1. rxn11040, EC 1.1.1.343, 1.1.1.44
   NAD + 6-Phospho-D-gluconate ⇌ NADH + CO2 + D-Ribulose5-phosphate  (cytosol)
   Genes: 1598_._338_._peg_._755

ATP biosynthesis
1. F(1)-ATPase, EC 3.6.3.14, 7.1.2.2
   ADP [cytosol] + Phosphate [cytosol] + 4 H+ [extracellular] ⇌ H2O [cytosol] + ATP [cytosol] + 3 H+ [cytosol]
   Genes: 1598_._338_._peg_._194 and 1598_._338_._peg_._195 and 1598_._338_._peg_._196 and 1598_._338_._peg_._197

D-Alanine metabolism
1. alanine racemase, EC 5.1.1.1
   L-Alanine ⇌ D-Alanine  (cytosol)
   Genes: 1598_._338_._peg_._1764 or (1598_._338_._peg_._1597 or 1598_._338_._peg_._27)
2. D-AlanineD-Alanine ligase (ADP-forming), EC 6.3.2.4
   ATP + 2 D-Alanine → ADP + Phosphate + H+ + Ala-Ala  (cytosol)

Citrate cycle (TCA cycle)
1. (S)-malate hydro-lyase (fumarate-forming), EC 4.2.1.2
   L-Malate ⇌ H2O + Fumarate  (cytosol)
   Genes: 1598_._338_._peg_._1914

Lipopolysaccharide biosynthesis
1. CTP:3-deoxy-D-manno-octulosonate cytidylyltransferase, EC 2.7.7.38
   CTP + KDO → PPi + H+ + CMP-KDO  (cytosol)
   Genes: 1598_._338_._peg_._356

superpathway of methylglyoxal degradation
1. D-lactate dehydrogenase, EC 1.1.-.-, 1.1.2.4, 1.1.5.-
   D-Lactate + Ubiquinone-8 → Pyruvate + Ubiquinol-8  (cytosol)
   Genes: 1598_._338_._peg_._1094 or 1598_._338_._peg_._1983 or 1598_._338_._peg_._683 or 1598_._338_._peg_._740

aerobic respiration I (cytochrome c)
1. dihydronicotinamide adenine dinucleotide-coenzyme Q reductase, EC 1.6.5.2, 1.6.5.3, 1.6.5.9
   NADH + H+ + Ubiquinone-8 → NAD + Ubiquinol-8  (cytosol)
   Genes: 1598_._338_._peg_._152

dibenzothiophene desulfurization
1. 2'-hydroxybiphenyl-2-sulfinate sulfohydrolase, EC 3.13.1.3
   H2O + 2'-Hydroxybiphenyl-2-sulfinate ⇌ Sulfite + 2-Biphenylol  (cytosol)
   Genes: 1598_._338_._peg_._1056

lactose degradation II
1. 3-Ketolactose galactohydrolase, EC 3.2.1.23
   H2O + 3-Ketolactose ⇌ beta-D-Glucose + 3-Keto-beta-D-galactose  (cytosol)
   Genes: 1598_._338_._peg_._1028 or 1598_._338_._peg_._1030

Toluene degradation
1. (3S)-3-Hydroxyacyl-CoA:NAD+ oxidoreductase, EC 1.1.1.35
   NAD + (Hydroxymethylphenyl)succinyl-CoA ⇌ NADH + H+ + Benzoylsuccinyl-CoA  (cytosol)
   Genes: 1598_._338_._peg_._948

Carotenoid biosynthesis
1. violaxanthin-neoxanthin isomerase (epoxide-opening), EC 5.3.99.9
   Violaxanthin ⇌ Neoxanthin  (cytosol)
   Genes: 1598_._338_._peg_._18 or 1598_._338_._peg_._997
2. violaxanthin-neoxanthin isomerase (epoxide-opening), EC 5.3.99.9
   9'-cis-Neoxanthin ⇌ 9-cis-Violaxanthin  (cytosol)
   Genes: 1598_._338_._peg_._18 or 1598_._338_._peg_._997

Cyanoamino acid metabolism
1. (Z)-phenylacetaldehyde-oxime hydro-lyase, EC 4.99.1.7
   (Z)-Phenylacetaldehyde oxime ⇌ H2O + Benzyl cyanide  (cytosol)
   Genes: 1598_._338_._peg_._1764

Metabolism of xenobiotics by cytochrome P450
1. Trichloroethanol:NAD+ oxidoreductase, EC 1.1.1.1
   NADH + H+ + Chloral hydrate ⇌ H2O + NAD + Trichloroethanol  (cytosol)
   Genes: 1598_._338_._peg_._1224 or 1598_._338_._peg_._1680 or 1598_._338_._peg_._1910 or 1598_._338_._peg_._451

Glycosphingolipid biosynthesis - ganglio series
1. CMP-N-acetylneuraminate:alpha-N-acetylneuraminyl-2,3-beta-D-galactoside alpha-2,8-N-acetylneuraminyltransferase, EC 2.4.99.8
   CMP-N-acetylneuraminate + GM3 ⇌ CMP + H+ + GD3  (cytosol)
   Genes: 1598_._338_._peg_._1328
2. D-Galactosyl-N-acetyl-D-galactosaminyl-(N-acetylneuraminyl)-D- galactosyl-D-glucosylceramide galactohydrolase, EC 3.2.1.23
   H2O + GM1 ⇌ Galactose + GM2  (cytosol)
   Genes: 1598_._338_._peg_._1028 or 1598_._338_._peg_._1030

Zeatin biosynthesis
1. 2-Isopentenyl-diphosphate:ATP delta2-isopentenyltransferase, EC 2.5.1.-, 2.5.1.112
   ATP + DMAPP ⇌ PPi + H+ + Isopentenyl-ATP  (cytosol)
   Genes: 1598_._338_._peg_._307
2. 2-Isopentenyl-diphosphate:ADP delta2-isopentenyltransferase, EC 2.5.1.-, 2.5.1.112
   ADP + DMAPP ⇌ PPi + H+ + Isopentenyl-ADP  (cytosol)
   Genes: 1598_._338_._peg_._307

L-lysine biosynthesis V
1. rxn04658, EC 1.2.1.-
   NADPH + H+ + N2-Acetyl-L-aminoadipyl-delta-phosphate → NADP + Phosphate + N2-Acetyl-L-aminoadipate semialdehyde  (cytosol)
   Genes: 1598_._338_._peg_._2034

Sesquiterpenoid and triterpenoid biosynthesis
1. (2E,6E)-farnesyl-diphosphate lyase [(3E,6E)-alpha-farnesene-forming], EC 4.2.3.46
   Farnesyldiphosphate ⇌ PPi + H+ + alpha-Farnesene  (cytosol)
   Genes: 1598_._338_._peg_._2205

Drug metabolism - other enzymes
1. 5-fluorouridine monophosphate:diphosphate phospho-alpha-D-ribosyl-transferase, EC 2.4.2.10
   PRPP + 5-FU ⇌ PPi + 5-Fluorouridine monophosphate  (cytosol)
   Genes: 1598_._338_._peg_._992
2. 5'-deoxy-5-fluorocytidine aminohydrolase, EC 3.5.4.5
   H2O + H+ + 5'-Deoxy-5-fluorocytidine ⇌ NH3 + Doxifluridine  (cytosol)
   Genes: 1598_._338_._peg_._1331 or 1598_._338_._peg_._661 or 1598_._338_._peg_._662

Styrene degradation
1. AMID5, EC 3.5.1.4
   H2O + Acrylamide → NH3 + Acrylate  (cytosol)
   Genes: 1598_._338_._peg_._1249

C5-Branched dibasic acid metabolism
1. methyloxaloacetate carboxy-lyase (2-oxobutanoate-forming), EC 4.1.1.3
   CO2 + 2-Oxobutyrate ⇌ H+ + Methyloxaloacetate  (cytosol)
   Genes: 1598_._338_._peg_._2151

Tyrosine metabolism
1. 3,4-Dihydroxyphenylethyleneglycol:NAD+ oxidoreductase, EC 1.1.1.1
   NAD + 3,4-Dihydroxyphenylethyleneglycol ⇌ NADH + H+ + 3,4-Dihydroxymandelaldehyde  (cytosol)
   Genes: 1598_._338_._peg_._1224 or 1598_._338_._peg_._1680 or 1598_._338_._peg_._1910 or 1598_._338_._peg_._451

sedoheptulose bisphosphate bypass
1. ATP:Sedoheptulose 7-phosphate 1-phosphotransferase, EC 2.7.1.11
   ATP + Sedoheptulose7-phosphate ⇌ ADP + H+ + Sedoheptulose 1,7-bisphosphate  (cytosol)
   Genes: 1598_._338_._peg_._320 or 1598_._338_._peg_._453

pentose phosphate pathway (oxidative branch) I
1. D-glucose-6-phosphate:NADP+ 1-oxidoreductase, EC 1.1.1.363, 1.1.1.49
   NADP + D-glucose-6-phosphate ⇌ NADPH + H+ + 6-phospho-D-glucono-1-5-lactone  (cytosol)
   Genes: 1598_._338_._peg_._754

2'-deoxymugineic acid phytosiderophore biosynthesis
1. S-adenosyl-L-methionine:S-adenosyl-L-methionine 3-amino-3-carboxypropyltransferase, EC 2.5.1.43
   3 S-Adenosyl-L-methionine ⇌ 4 H+ + 3 5-Methylthioadenosine + Nicotianamine  (cytosol)
   Genes: 1598_._338_._peg_._779

superpathway of pentose and pentitol degradation
1. D-Arabinonate hydro-lyase, EC 4.2.1.5
   D-Arabinonate ⇌ H2O + 2-Dehydro-3-deoxy-D-xylonate  (cytosol)
   Genes: 1598_._338_._peg_._1876

poly(ribitol phosphate) wall teichoic acid biosynthesis I (B. subtilis)
1. UDP-N-acetyl-D-mannosamine:N-acetyl-beta-D-glucosaminyldiphosphoundecaprenol beta-1,4-N-acetylmannosaminyltransferase, EC 2.4.1.187
   UDP-N-acetyl-D-mannosamine + Undecaprenyl diphospho N-acetyl-glucosamine → UDP + N-Acetyl-beta-D-mannosaminyl-1,4-N-acetyl-D- glucosaminyldiphosphoundecaprenol  (cytosol)

enterobacterial common antigen biosynthesis
1. UDP-N-acetyl-D-glucosamine:undecaprenyl-phosphate N-acetyl-D-glucosamine phosphotransferase, EC 2.7.8.33
   UDP-N-acetylglucosamine + Undecaprenylphosphate → UMP + Undecaprenyl diphospho N-acetyl-glucosamine  (cytosol)

Valine, leucine and isoleucine biosynthesis
1. L-Isoleucine:NAD+ oxidoreductase(deaminating), EC 1.4.1.9
   H2O + NAD + L-Isoleucine → NADH + NH3 + H+ + 3MOP  (cytosol)

L-isoleucine degradation I
1. (S)-3-methyl-2-oxopentanoate:NAD+ 2-oxidoreductase (CoA-methylbutanoylating), EC 1.2.1.-, 1.2.1.25
   NAD + CoA + 3MOP → NADH + CO2 + 2-Methylbutyryl-CoA  (cytosol)